One subsystem of OptFlux repository model iIT341, a genome-scale metabolic model of Helicobacter pylori 26695: 1 reaction and 1 gene.

1. L-serine deaminase, EC 4.3.1.17
   L-Serine -> Ammonium + Pyruvate  (cytosol)
   Genes: HP0132

Subsystem: Serine Metabolism